AGORA2 Mycobacterium abscessus 4S 0116 S: Fructose and mannose metabolism
Organism: Mycobacterium abscessus 4S 0116 S
6 reactions and 6 genes.
Reactions are grouped by the subsystem they have in other AGORA2 strains.

reaction | equation | compartment | EC | gene rule | PMID
FBA2: D-Fructose 1-Phosphate D-Glyceraldehyde-3-Phosphate-Lyase | D-Fructose 1-phosphate <-> Dihydroxyacetone phosphate + D-Glyceraldehyde | cytoplasm | 4.1.2.13 | HJ99_RS07675 | -
PMANM: Phosphomannomutase | D-Mannose 1-phosphate <-> D-Mannose 6-phosphate | cytoplasm | 5.4.2.8 | HJ99_RS11060 | -
MAN6PI: Mannose-6-Phosphate Isomerase | D-Mannose 6-phosphate <-> D-Fructose 6-phosphate | cytoplasm | 5.3.1.8 | HJ99_RS11070 | -
F6PE4PL: D-Fructose-6-phosphate D-erythrose-4-phosphate-lyase | D-Fructose 6-phosphate + phosphate -> Acetyl phosphate + D-Erythrose 4-phosphate + H2O | cytoplasm | 4.1.2.22 | HJ99_RS16655 | -
SBTD_D2: D-Sorbitol Dehydrogenase (D-Fructose Producing) | NAD+ + D-glucitol -> D-Fructose + H+ + NADH | cytoplasm | 1.1.1.14, 1.1.1.15 | HJ99_RS02265 | -
HEX7: Hexokinase (D-Fructose:ATP) | ATP + D-Fructose -> ADP + D-Fructose 6-phosphate + H+ | cytoplasm | 2.7.1.1, 2.7.1.4 | HJ99_RS02925 | -

Genes: HJ99_RS16655, HJ99_RS07675, HJ99_RS02925, HJ99_RS11070, HJ99_RS11060, HJ99_RS02265